Path2Models BMID000000142372: Glucosinolate biosynthesis
Organism: Staphylococcus aureus 08BA02176
3 reactions and 1 gene.
The model assigns no subsystems; reactions are grouped by the KEGG pathway of their KEGG reaction, so a group may be only a fragment of its pathway. Arrows are two-way because the pipeline did not curate directions.

1. L-Valine:2-oxoglutarate aminotransferase, EC 2.6.1.42, 2.6.1.6
   3-methyl-2-oxobutanoate + L-glutamate ⇌ L-valine zwitterion + 2-oxoglutarate  (intracellular)
   Genes: C248_0629

2. L-Isoleucine:2-oxoglutarate aminotransferase, EC 2.6.1.42, 2.6.1.67
   2-oxoglutarate + L-isoleucine zwitterion ⇌ (S)-3-methyl-2-oxovalerate + L-glutamate  (intracellular)
   Genes: C248_0629

3. L-Leucine:2-oxoglutarate aminotransferase, EC 2.6.1.42, 2.6.1.6, 2.6.1.67
   4-methyl-2-oxopentanoate + L-glutamate ⇌ L-leucine zwitterion + 2-oxoglutarate  (intracellular)
   Genes: C248_0629